One subsystem of iBsu1147R (tibbdc/ECMpy), a genome-scale metabolic model of Bacillus subtilis subsp. subtilis str. 168: 8 reactions and 8 genes.
The model file names no subsystems; reactions are grouped by the subsystem or pathway that their identifiers have in BiGG, VMH, KEGG or MetaCyc, so a group may be only a fragment of its pathway.

reaction | equation | compartment | EC | gene rule | PMID
Glycine oxidase ThiO (EC 1.4.3.19) | Glycine + H2O + Oxygen → Glyoxylate + H2O2 + NH3 | cytosol | 1.4.3.19 | thiO [BSU11670] | -
2-amino-3-ketobutyrate coenzyme A ligase (EC 2.3.1.29) | Acetyl-CoA + Glycine ⇌ L-2-Amino-3-oxobutanoic acid + CoA | cytosol | 2.3.1.29 | kbl [BSU17000] | -
L-2-amino-3-oxobutanoate decarboxylation, mitochondrial  (spontaneous) | L-2-Amino-3-oxobutanoic acid + H+ → Aminoacetone + CO2 | cytosol | 1.1.1.381 | - | -
L-alanine:glyoxylate aminotransferase (EC 2.6.1.44)|Serine--pyruvate aminotransferase (EC 2.6.1.51) | Pyruvate + L-Serine ⇌ L-Alanine + Hydroxypyruvate | cytosol | 2.6.1.44, 2.6.1.51 | pucG [BSU32520] | -
Threonine synthase (EC 4.2.3.1) | H2O + O-Phospho-L-homoserine → H+ + Orthophosphate + L-Threonine | cytosol | 4.2.3.1 | thrC [BSU32250] | -
Glycyl-tRNA synthetase beta chain (EC 6.1.1.14);Glycyl-tRNA synthetase alpha chain (EC 6.1.1.14)(BSU25270) | ATP + Glycine + tRNA(Gly) → AMP + Glycyl-tRNA(Gly) + Pyrophosphate | cytosol | 6.1.1.14 | glyS [BSU25260] and glyQ [BSU25270] | -
Alcohol dehydrogenase GbsB (type III ), essential for the utilization of choline (EC 1.1.1.1) | Choline + FAD ⇌ Betaine aldehyde + FADH2 | cytosol | 1.1.1.1 | gbsB [BSU31050] | -
Betaine aldehyde dehydrogenase (EC 1.2.1.8) | Betaine aldehyde + H2O + NAD+ ⇌ Betaine + 2 H+ + NADH | cytosol | 1.2.1.8 | gbsA [BSU31060] | -

Subsystem: Glycine, serine and threonine metabolism